Galactose metabolism in Homo sapiens
Subsystem of genericHuman2 (SysBioChalmers/LiverCellMetabolismSimulation), a genome-scale metabolic model of Homo sapiens. It holds 19 reactions and 27 genes.

- ATP + galactose -> ADP + alpha-D-galactose-1-phosphate in the cytosol. HMR_4130 (EC 2.7.1.6), encoded by GALK1 or GALK2.
- glucose-1-phosphate + UDP-galactose <-> alpha-D-galactose-1-phosphate + UDP-glucose in the cytosol. HMR_4131 (EC 2.7.7.12), encoded by GALT.
- alpha-D-galactose-1-phosphate + UTP -> PPi + UDP-galactose in the cytosol. HMR_8767 (EC 2.7.7.12), encoded by GALT.
- UDP-galactose <-> UDP-glucose in the cytosol. HMR_4128 (EC 5.1.3.2), encoded by GALE.
- galactose-1-phosphate + UDP-glucose -> glucose-1-phosphate + UDP-galactose in the cytosol. HMR_4132 (EC 2.7.7.12), encoded by GALT.
- glucose-1-phosphate + UTP -> PPi + UDP-glucose in the cytosol. HMR_3944 (EC 2.7.7.9), encoded by UGP2 or UGP2 [UGP1].
- H2O + sucrose -> fructose + glucose in the compartment s. HMR_4303 (EC 3.2.1.10, 3.2.1.20, 3.2.1.48), encoded by SI or GAA or GANC or MGAM.
- 3-keto-beta-D-galactose + glucose -> 3-ketolactose + H2O in the compartment s. HMR_4832 (EC 3.2.1.23), encoded by LCT or GLB1L or GLB1. Closed in the default model.
- lactose + NAD+ <-> 3-ketolactose + H+ + NADH in the compartment s. Lactose: (Acceptor) 3-Oxidoreductase (EC 1.1.99.13), no gene assigned.
- ATP + galactose -> ADP + galactose-1-phosphate in the cytosol. HMR_4414 (EC 2.7.1.6), encoded by GALK1 or GALK2 or FAM227B.
- H2O + lactose -> galactose + glucose in the compartment s. HMR_4415 (EC 3.2.1.23, 3.2.1.108), encoded by LCT or GLB1L or GLB1.
- galactosylglycerol + H2O -> galactose + glycerol in the compartment s. HMR_4416 (EC 3.2.1.22, 3.2.1.23), encoded by GLA or GLB1 or RPL36A.
- glucose + UDP-galactose -> lactose + UDP in the Golgi apparatus. HMR_7674 (EC 2.4.1.22), encoded by B4GALT1 or B4GALT2 or LALBA.
- ATP + D-tagatose -> ADP + D-tagatose-6-phosphate in the cytosol. Ketohexokinase (EC 2.7.1.3), encoded by KHK.
- CDP + tagatose-1,6-bisphosphate <-> CTP + D-tagatose-6-phosphate in the cytosol. HMR_4774 (EC 2.7.1.11), encoded by PFKP or PFKL or PFKM.
- D-tagatose-6-phosphate + ITP <-> IDP + tagatose-1,6-bisphosphate in the cytosol. HMR_4775 (EC 2.7.1.11), encoded by PFKP or PFKL or PFKM.
- D-tagatose-6-phosphate <-> DHAP + glyceraldehyde in the cytosol. Fructose-Bisphosphate Aldolase (EC 4.1.2.13), encoded by ALDOC or ALDOB or ALDOA.
- H2O + lactose -> galactose + glucose in the compartment l. HMR_8764 (EC 3.2.1.108), encoded by LCT. Closed in the default model.
- galactose + H+ + NADPH -> galactitol + NADP+ in the cytosol. HMR_8766 (EC 1.1.1.21), encoded by AKR1B1 or AKR1B10. Closed in the default model.